AGORA 1.03 Bifidobacterium breve HPH0326: Purine catabolism
Organism: Bifidobacterium breve HPH0326
4 reactions and 7 genes.

- 5-amino-1-(5-phospho-D-ribosyl)imidazole-4-carboxylate + H+ → 5-amino-1-(5-phospho-D-ribosyl)imidazole + CO2 in the cytosol. 5aizc decarboxylase, encoded by 6666666.58908.peg.656 or 6666666.58908.peg.655.
- Adenosine + H2O → Adenine + D-ribose in the cytosol. adenosine hydrolase (EC 3.2.2.1, 3.2.2.7, 3.2.2.8), encoded by 6666666.58908.peg.912 or 6666666.58908.peg.464.
- H2O + IMP → Inosine + phosphate in the cytosol. 5-Nucleotidase (IMP) (EC 3.1.3.5, 3.1.3.99), encoded by 6666666.58908.peg.840.
- 5-Phospho-alpha-D-ribose 1-diphosphate + Xanthine → Diphosphate + Xanthosine 5-phosphate in the cytosol. xanthine phosphoribosyltransferase (EC 2.4.2.22, 2.4.2.8), encoded by 6666666.58908.peg.991 or 6666666.58908.peg.2152.